Pathway: Biosynthesis of nucleotide sugars - Candidatus Marifrigoribacter sp. Uisw_064
KEGG pathway maui01250
Organism: Candidatus Marifrigoribacter sp. Uisw_064 (Prokaryotes > Bacteria > Bacteroidota > Marifrigoribacter)
Projected from a reference pathway through KEGG orthologs, so not all of it need apply to this organism.
Only part of this genome's gene assignments is listed here.
Class: Pathway map

## Reactions
* UDP-N-acetyl-alpha-D-glucosamine => UDP-N-acetyl-3-(1-carboxyvinyl)-D-glucosamine. Phosphoenolpyruvate + UDP-N-acetyl-alpha-D-glucosamine <=> UDP-N-acetyl-3-(1-carboxyvinyl)-D-glucosamine + Orthophosphate (R00660, EC 2.5.1.7). Catalysed by UDP-N-acetylglucosamine 1-carboxyvinyltransferase: murA (ABXT64_00450).
* UDP-glucose <=> UDP-alpha-D-galactose (R00291, EC 5.1.3.2). Catalysed by UDP-glucose 4-epimerase: galE (ABXT64_03465).
